# Cardiolipin Biosynthesis CL(18:1(9Z)/22:5(7Z,10Z,13Z,16Z,19Z)/22:5(7Z,10Z,13Z,16Z,19Z)/18:1(11Z)) (SMP0071121, PW072137)

Organism: Mus musculus
Category: Metabolic
Propagated by homology from PW030102

## Description
Cardiolipin (CL) is an important component of the inner mitochondrial membrane where it constitutes about 20% of the total lipid composition. It is essential for the optimal function of numerous enzymes that are involved in mitochondrial energy metabolism (Wikipedia). Cardiolipin biosynthesis occurs mainly in the mitochondria, but there also exists an alternative synthesis route for CDP-diacylglycerol that takes place in the endoplasmic reticulum. This second route may supplement this pathway. All membrane-localized enzymes are coloured dark green in the image. First, dihydroxyacetone phosphate (or glycerone phosphate) from glycolysis is used by the cytosolic enzyme glycerol-3-phosphate dehydrogenase [NAD(+)] to synthesize sn-glycerol 3-phosphate. Second, the mitochondrial outer membrane enzyme glycerol-3-phosphate acyltransferase esterifies an acyl-group to the sn-1 position of sn-glycerol 3-phosphate to form 1-acyl-sn-glycerol 3-phosphate (lysophosphatidic acid or LPA). Third, the enzyme 1-acyl-sn-glycerol-3-phosphate acyltransferase converts LPA into phosphatidic acid (PA or 1,2-diacyl-sn-glycerol 3-phosphate) by esterifying an acyl-group to the sn-2 position of the glycerol backbone. PA is then transferred to the inner mitochondrial membrane to continue cardiolipin synthesis. Fourth, magnesium-dependent phosphatidate cytidylyltransferase catalyzes the conversion of PA into CDP-diacylglycerol. Fifth, CDP-diacylglycerol--glycerol-3-phosphate 3-phosphatidyltransferase synthesizes phosphatidylglycerophosphate (PGP). Sixth, phosphatidylglycerophosphatase and protein-tyrosine phosphatase dephosphorylates PGP to form phosphatidylglycerol (PG). Last, cardiolipin synthase catalyzes the synthesis of cardiolipin by transferring a phosphatidyl group from a second CDP-diacylglycerol to PG. It requires a divalent metal cation cofactor.

## Steps
1. NADH + Dihydroxyacetone phosphate + Hydrogen Ion => NAD + Glycerol 3-phosphate; catalyst: Glycerol-3-phosphate dehydrogenase [NAD(+)], cytoplasmic (Gpd1)
2. Oleoyl-CoA + Glycerol 3-phosphate => Coenzyme A + LPA(18:1(9Z)/0:0); catalyst: Glycerol-3-phosphate acyltransferase 1, mitochondrial (Gpam)
3. Clupanodonoyl-CoA + LPA(18:1(9Z)/0:0) => Coenzyme A + PA(18:1(9Z)/22:5(7Z,10Z,13Z,16Z,19Z)); catalyst: 1-acyl-sn-glycerol-3-phosphate acyltransferase epsilon (Agpat5)
4. Transport: PA(18:1(9Z)/22:5(7Z,10Z,13Z,16Z,19Z)) [Mitochondrial Outer Membrane] => PA(18:1(9Z)/22:5(7Z,10Z,13Z,16Z,19Z)) [Mitochondrial Inner Membrane]
5. Cytidine triphosphate + PA(18:1(9Z)/22:5(7Z,10Z,13Z,16Z,19Z)) => CDP-DG(18:1(9Z)/22:5(7Z,10Z,13Z,16Z,19Z)) + Pyrophosphate; catalyst: Phosphatidate cytidylyltransferase 2 (Cds2); EC 2.7.7.41
6. CDP-DG(18:1(9Z)/22:5(7Z,10Z,13Z,16Z,19Z)) + Glycerol 3-phosphate => Cytidine monophosphate + PGP(18:1(9Z)/22:5(7Z,10Z,13Z,16Z,19Z)); catalyst: CDP-diacylglycerol--glycerol-3-phosphate 3-phosphatidyltransferase, mitochondrial (Pgs1); EC 2.7.8.5
7. Water + PGP(18:1(9Z)/22:5(7Z,10Z,13Z,16Z,19Z)) => PG(18:1(9Z)/22:5(7Z,10Z,13Z,16Z,19Z)) + Phosphate; catalyst: Phosphatidylglycerophosphatase and protein-tyrosine phosphatase 1 (Ptpmt1)
8. CDP-DG(22:5(7Z,10Z,13Z,16Z,19Z)/18:1(11Z)) + PG(18:1(9Z)/22:5(7Z,10Z,13Z,16Z,19Z)) => Cytidine monophosphate + CL(18:1(9Z)/22:5(7Z,10Z,13Z,16Z,19Z)/22:5(7Z,10Z,13Z,16Z,19Z)/18:1(11Z)); catalyst: Cardiolipin synthase (CMP-forming) (Crls1)

## Linked pathways
Glycolysis via Dihydroxyacetone phosphate

## Proteins
Glycerol-3-phosphate acyltransferase 1, mitochondrial (Gpam, Q61586); Phosphatidylglycerophosphatase and protein-tyrosine phosphatase 1 (Ptpmt1, Q66GT5); CDP-diacylglycerol--glycerol-3-phosphate 3-phosphatidyltransferase, mitochondrial (Pgs1, Q8BHF7); Phosphatidate cytidylyltransferase 2 (Cds2, Q99L43); 1-acyl-sn-glycerol-3-phosphate acyltransferase epsilon (Agpat5, Q9D1E8); Cardiolipin synthase (CMP-forming) (Crls1, Q80ZM8); Glycerol-3-phosphate dehydrogenase [NAD(+)], cytoplasmic (Gpd1, P13707)

## Metabolites
CDP-DG(18:1(9Z)/22:5(7Z,10Z,13Z,16Z,19Z)); CDP-DG(22:5(7Z,10Z,13Z,16Z,19Z)/18:1(11Z)); CL(18:1(9Z)/22:5(7Z,10Z,13Z,16Z,19Z)/22:5(7Z,10Z,13Z,16Z,19Z)/18:1(11Z)); Clupanodonoyl-CoA; Coenzyme A; Cytidine monophosphate; Cytidine triphosphate; Dihydroxyacetone phosphate; Glycerol 3-phosphate; Hydrogen Ion; LPA(18:1(9Z)/0:0); NAD; NADH; Oleoyl-CoA; PA(18:1(9Z)/22:5(7Z,10Z,13Z,16Z,19Z)); PG(18:1(9Z)/22:5(7Z,10Z,13Z,16Z,19Z)); PGP(18:1(9Z)/22:5(7Z,10Z,13Z,16Z,19Z)); Phosphate; Pyrophosphate; Water

## References
PMID 22409430